Path2Models BMID000000141700: Xylene degradation
Organism: Lactobacillus amylovorus (strain GRL 1112)
5 reactions and 5 genes.
The model assigns no subsystems; reactions are grouped by the KEGG pathway of their KEGG reaction, so a group may be only a fragment of its pathway. Arrows are two-way because the pipeline did not curate directions.

- H(+) + NADH(2-) + acetyl-CoA(4-) <=> CoA + acetaldehyde + NAD(+) in the intracellular. acetaldehyde:NAD+ oxidoreductase (CoA-acetylating) (EC 1.2.1.10), encoded by LA2_02445 or MetaCyc_GI0Z_517_MONOMER. KEGG R00228.
- H(+) + NADH(2-) + p-tolualdehyde <=> 4-methylbenzyl alcohol + NAD(+) in the intracellular. 4-Methylbenzyl alcohol:NAD+ oxidoreductase (EC 1.1.1.90), encoded by LA2_04575 or MetaCyc_GI0Z_942_MONOMER. KEGG R05282.
- H(+) + NADH(2-) + m-tolualdehyde <=> 3-methylbenzyl alcohol + NAD(+) in the intracellular. R05347 (EC 1.1.1.90), encoded by LA2_04575 or MetaCyc_GI0Z_942_MONOMER. KEGG R05347.
- H(+) + NADH(2-) + o-tolualdehyde <=> 2-Methylbenzyl alcohol + NAD(+) in the intracellular. R05348 (EC 1.1.1.90), encoded by LA2_04575. KEGG R05348.
- 2-Hydroxy-5-methyl-cis,cis-muconate <=> 5-methyl-2-oxo-3-hexene-1,6-dioate in the intracellular. 2-Hydroxy-5-methyl-cis,cis-muconate 2-Oxo-5-methyl-cis-muconate isomerase (EC 5.3.2.-), encoded by LA2_07535. KEGG R05389.

Genes: LA2_02445, MetaCyc_GI0Z_517_MONOMER, LA2_04575, MetaCyc_GI0Z_942_MONOMER, LA2_07535